1403338.3 (emmamglass/PATHGENN): Propanoate metabolism
Organism: Porphyromonas gingivalis A7A1-28
5 reactions and 6 genes.
The model file names no subsystems; reactions are grouped by the subsystem or pathway that their identifiers have in BiGG, VMH, KEGG or MetaCyc, so a group may be only a fragment of its pathway.
The model names genes by KEGG entries, such as pgt:PGTDC60_1133. These are probably homologs, not this organism's own genes.

- Acetate + Acetoacetyl-CoA <=> Acetyl-CoA + Acetoacetate in the cytosol. Acetoacetyl-CoA:acetate CoA-transferase (EC 2.8.3.-, 2.8.3.8), encoded by pgt:PGTDC60_1133 or pgi:PG_1066.
- Propionate + ATP + CoA <=> ADP + Phosphate + Propionyl-CoA in the cytosol. Propanoate:CoA ligase (ADP-forming) (EC 6.2.1.13), encoded by tsi:TSIB_0147.
- Phosphate + Propionyl-CoA <=> CoA + Propionyl phosphate in the cytosol. PTAALT-RXN (EC 2.3.1.-, 2.3.1.222, 2.3.1.8), encoded by pgn:PGN_1179.
- ATP + Propionate <=> Propionyl phosphate + ADP in the cytosol. ATP:propanoate phosphotransferase (EC 2.7.2.1, 2.7.2.15), encoded by pgi:PG_1081.
- NADPH + H+ + 2-Oxopropanal <=> Acetol + NADP in the cytosol. R02528 (EC 1.1.1.-), encoded by pgi:PG_1151.